SRR9206339.asm1 (Gibbons-Lab/2021_microbiome_course_data): Cell Envelope Biosynthesis
Organism: an organism or community that the file does not name
46 reactions and 28 genes.
The model file names no subsystems; reactions are grouped by the subsystem or pathway that their identifiers have in BiGG, VMH, KEGG or MetaCyc, so a group may be only a fragment of its pathway.

1. 3-hydroxyacyl-[acyl-carrier-protein] dehydratase (n-C8:0), EC 2.3.1.-, 2.3.1.85, 2.3.1.86, 4.2.1.58, 4.2.1.59, 4.2.1.61
   (R)-3-Hydroxyoctanoyl-[acyl-carrier protein] -> H2O + Trans-Oct-2-enoyl-[acyl-carrier protein]  (cytosol)
   Genes: k141_48_10

2. Enoyl-[acyl-carrier-protein] reductase (NADH) (n-C8:0), EC 2.3.1.-
   H+ + NADH + Trans-Oct-2-enoyl-[acyl-carrier protein] -> NAD+ + Octanoyl-ACP (n-C8:0ACP)  (cytosol)
   Genes: k141_25_20

3. Fatty-acyl-ACP hydrolase, EC 3.1.2.21
   H2O + Octanoyl-ACP (n-C8:0ACP) -> Acyl carrier protein + H+ + Octanoate (n-C8:0)  (cytosol)

4. Acyl-[acyl-carrier-protein] synthetase  (n-C14:1), EC 6.2.1.20
   Acyl carrier protein + ATP + Tetradecenoate (n-C14:1) -> AMP + Diphosphate + Cis-tetradec-7-enoyl-[acyl-carrier protein] (n-C14:1)  (cytosol)
   Genes: k141_24_9 or k141_64_32

5. Acyl-[acyl-carrier-protein] synthetase  (n-C16:1)
   Acyl carrier protein + ATP + Hexadecenoate (n-C16:1) -> AMP + Cis-hexadec-9-enoyl-[acyl-carrier protein] (n-C16:1) + Diphosphate  (cytosol)
   Genes: k141_24_9 or k141_64_32

6. Acyl-[acyl-carrier-protein] synthetase  (n-C12:0), EC 6.2.1.
   Acyl carrier protein + ATP + Dodecanoate (n-C12:0) -> AMP + Dodecanoyl-ACP (n-C12:0ACP) + Diphosphate  (cytosol)
   Genes: k141_24_9 or k141_64_32

7. Acyl-[acyl-carrier-protein] synthetase  (n-C8:0), EC 6.2.1.
   Acyl carrier protein + ATP + Octanoate (n-C8:0) -> AMP + Octanoyl-ACP (n-C8:0ACP) + Diphosphate  (cytosol)
   Genes: k141_24_9 or k141_64_32

8. D-alanine-D-alanine ligase (reversible), EC 6.3.2.4
   2 D-Alanine + ATP <-> ADP + D-Alanyl-D-alanine + H+ + Phosphate  (cytosol)
   Genes: k141_57_89 or k141_62_101

9. UDP-N-acetylmuramoyl-L-alanyl-D-glutamyl-meso-2,6-diaminopimeloyl-D-alanyl-D-alanine synthetase, EC 6.3.2.10
   D-Alanyl-D-alanine + ATP + UDP-N-acetylmuramoyl-L-alanyl-D-gamma-glutamyl-meso-2,6-diaminopimelate -> ADP + H+ + Phosphate + UDP-N-acetylmuramoyl-L-alanyl-D-glutamyl-meso-2,6-diaminopimeloyl-D-alanyl-D-alanine  (cytosol)
   Genes: k141_58_22

10. Phospho-N-acetylmuramoyl-pentapeptide-transferase (meso-2,6-diaminopimelate), EC 2.7.8.13
   Undecaprenyl phosphate + UDP-N-acetylmuramoyl-L-alanyl-D-glutamyl-meso-2,6-diaminopimeloyl-D-alanyl-D-alanine -> Undecaprenyl-diphospho-N-acetylmuramoyl-L-alanyl-D-glutamyl-meso-2,6-diaminopimeloyl-D-alanyl-D-alanine + UMP  (cytosol)
   Genes: k141_31_79

11. UDP-N-acetylglucosamine-N-acetylmuramyl-(pentapeptide)pyrophosphoryl-undecaprenol N-acetylglucosamine transferase, EC 2.4.1.227
   UDP-N-acetyl-D-glucosamine + Undecaprenyl-diphospho-N-acetylmuramoyl-L-alanyl-D-glutamyl-meso-2,6-diaminopimeloyl-D-alanyl-D-alanine -> H+ + Undecaprenyl-diphospho-N-acetylmuramoyl-(N-acetylglucosamine)-L-ala-D-glu-meso-2,6-diaminopimeloyl-D-ala-D-ala + UDP  (cytosol)
   Genes: k141_62_41

12. Fatty-acid-CoA ligase (decanoate transport via vectoral Co-A coupling)
   ATP [cytosol] + CoA [cytosol] + Decanoate (n-C10:0) [periplasm] + H+ [periplasm] -> AMP [cytosol] + Decanoyl-CoA (n-C10:0CoA) [cytosol] + H+ [cytosol] + Diphosphate [cytosol]
   Genes: k141_2_140 or k141_45_59 or k141_57_180 or k141_64_32

13. Fatty-acid-CoA thioesterase (decanoate), EC 3.1.2.2
   Decanoyl-CoA (n-C10:0CoA) + H2O -> CoA + Decanoate (n-C10:0) + H+  (cytosol)

14. Fatty-acid-CoA ligase (dodecanoate transport via vectoral Co-A coupling)
   ATP [cytosol] + CoA [cytosol] + Dodecanoate (n-C12:0) [periplasm] + H+ [periplasm] -> AMP [cytosol] + Dodecanoyl-CoA (n-C12:0CoA) [cytosol] + H+ [cytosol] + Diphosphate [cytosol]
   Genes: k141_2_140 or k141_45_59 or k141_57_180 or k141_64_32

15. Fatty-acid-CoA thioesterase (dodecanoate), EC 3.1.2.2
   Dodecanoyl-CoA (n-C12:0CoA) + H2O -> CoA + Dodecanoate (n-C12:0) + H+  (cytosol)

16. Fatty-acid-CoA ligase (tetradecanoate transport via vectoral Co-A coupling)
   ATP [cytosol] + CoA [cytosol] + H+ [periplasm] + Tetradecanoate (n-C14:0) [periplasm] -> AMP [cytosol] + H+ [cytosol] + Diphosphate [cytosol] + Tetradecanoyl-CoA (n-C14:0CoA) [cytosol]
   Genes: k141_2_140 or k141_45_59 or k141_57_180 or k141_64_32

17. Fatty-acid-CoA thioesterase (tetradecanoate), EC 3.1.2.2
   H2O + Tetradecanoyl-CoA (n-C14:0CoA) -> CoA + H+ + Tetradecanoate (n-C14:0)  (cytosol)

18. Fatty-acid-CoA ligase (tetradecenoate transport via vectoral Co-A coupling)
   ATP [cytosol] + CoA [cytosol] + H+ [periplasm] + Tetradecenoate (n-C14:1) [periplasm] -> AMP [cytosol] + H+ [cytosol] + Diphosphate [cytosol] + Tetradecenoyl-CoA (n-C14:1CoA) [cytosol]
   Genes: k141_2_140 or k141_45_59 or k141_57_180 or k141_64_32

19. Fatty-acid-CoA thioesterase (tetradecenoate)
   H2O + Tetradecenoyl-CoA (n-C14:1CoA) -> CoA + H+ + Tetradecenoate (n-C14:1)  (cytosol)

20. Fatty-acid-CoA ligase (hexadecanoate transport via vectoral Co-A coupling)
   ATP [cytosol] + CoA [cytosol] + H+ [periplasm] + Hexadecanoate (n-C16:0) [periplasm] -> AMP [cytosol] + H+ [cytosol] + Palmitoyl-CoA (n-C16:0CoA) [cytosol] + Diphosphate [cytosol]
   Genes: k141_2_140 or k141_45_59 or k141_57_180 or k141_64_32

21. Fatty-acid-CoA thioesterase (hexadecanoate), EC 3.1.2.2, 3.1.2.22
   H2O + Palmitoyl-CoA (n-C16:0CoA) -> CoA + H+ + Hexadecanoate (n-C16:0)  (cytosol)

22. Fatty-acid-CoA ligase (hexadecenoate transport via vectoral Co-A coupling)
   ATP [cytosol] + CoA [cytosol] + H+ [periplasm] + Hexadecenoate (n-C16:1) [periplasm] -> AMP [cytosol] + H+ [cytosol] + Hexadecenoyl-CoA (n-C16:1CoA) [cytosol] + Diphosphate [cytosol]
   Genes: k141_2_140 or k141_45_59 or k141_57_180 or k141_64_32

23. Fatty-acid-CoA thioesterase (hexadecenoate)
   H2O + Hexadecenoyl-CoA (n-C16:1CoA) -> CoA + H+ + Hexadecenoate (n-C16:1)  (cytosol)

24. Fatty-acid-CoA ligase (octadecanoate transport via vectoral Co-A coupling)
   ATP [cytosol] + CoA [cytosol] + H+ [periplasm] + Octadecanoate (n-C18:0) [periplasm] -> AMP [cytosol] + H+ [cytosol] + Diphosphate [cytosol] + Stearoyl-CoA (n-C18:0CoA) [cytosol]
   Genes: k141_2_140 or k141_45_59 or k141_57_180 or k141_64_32

25. Fatty-acid-CoA thioesterase (octadecanoate), EC 3.1.2.2
   H2O + Stearoyl-CoA (n-C18:0CoA) -> CoA + H+ + Octadecanoate (n-C18:0)  (cytosol)

26. Fatty-acid-CoA ligase (octadecenoate transport via vectoral Co-A coupling)
   ATP [cytosol] + CoA [cytosol] + H+ [periplasm] + Octadecenoate (n-C18:1) [periplasm] -> AMP [cytosol] + H+ [cytosol] + Octadecenoyl-CoA (n-C18:1CoA) [cytosol] + Diphosphate [cytosol]
   Genes: k141_2_140 or k141_45_59 or k141_57_180 or k141_64_32

27. Fatty-acid-CoA thioesterase (octadecenoate)
   H2O + Octadecenoyl-CoA (n-C18:1CoA) -> CoA + H+ + Octadecenoate (n-C18:1)  (cytosol)

28. Fatty-acid-CoA ligase (hexanoate transport via vectoral Co-A coupling)
   ATP [cytosol] + CoA [cytosol] + H+ [periplasm] + Hexanoate (n-C6:0) [periplasm] -> AMP [cytosol] + H+ [cytosol] + Hexanoyl-CoA (n-C6:0CoA) [cytosol] + Diphosphate [cytosol]
   Genes: k141_2_140 or k141_45_59 or k141_57_180 or k141_64_32

29. Fatty-acid-CoA thioesterase (hexanoate)
   H2O + Hexanoyl-CoA (n-C6:0CoA) -> CoA + H+ + Hexanoate (n-C6:0)  (cytosol)

30. Fatty-acid-CoA ligase (octanoate transport via vectoral Co-A coupling)
   ATP [cytosol] + CoA [cytosol] + H+ [periplasm] + Octanoate (n-C8:0) [periplasm] -> AMP [cytosol] + H+ [cytosol] + Octanoyl-CoA (n-C8:0CoA) [cytosol] + Diphosphate [cytosol]
   Genes: k141_2_140 or k141_45_59 or k141_57_180 or k141_64_32

31. Fatty-acid-CoA thioesterase (octanoate)
   H2O + Octanoyl-CoA (n-C8:0CoA) -> CoA + H+ + Octanoate (n-C8:0)  (cytosol)

32. Glucosamine-1-phosphate N-acetyltransferase, EC 2.3.1.157, 2.3.1.4
   Acetyl-CoA + D-Glucosamine 1-phosphate -> N-Acetyl-D-glucosamine 1-phosphate + CoA + H+  (cytosol)
   Genes: k141_34_7

33. UDP-N-acetylglucosamine diphosphorylase, EC 2.7.7.23
   N-Acetyl-D-glucosamine 1-phosphate + H+ + UTP -> Diphosphate + UDP-N-acetyl-D-glucosamine  (cytosol)
   Genes: k141_34_7

34. UDP-N-acetylglucosamine 1-carboxyvinyltransferase, EC 2.5.1.7
   Phosphoenolpyruvate + UDP-N-acetyl-D-glucosamine -> Phosphate + UDP-N-acetyl-3-O-(1-carboxyvinyl)-D-glucosamine  (cytosol)
   Genes: k141_44_98

35. UDP-N-acetylenolpyruvoylglucosamine reductase, EC 1.3.1.98
   H+ + NADPH + UDP-N-acetyl-3-O-(1-carboxyvinyl)-D-glucosamine -> NADP+ + UDP-N-acetylmuramate  (cytosol)
   Genes: k141_68_58

36. UDP-N-acetylmuramoyl-L-alanine synthetase, EC 6.3.2.8
   L-Alanine + ATP + UDP-N-acetylmuramate -> ADP + H+ + Phosphate + UDP-N-acetylmuramoyl-L-alanine  (cytosol)
   Genes: k141_62_42

37. UDP-N-acetylmuramoyl-L-alanyl-D-glutamate synthetase, EC 6.3.2.9
   ATP + D-Glutamate + UDP-N-acetylmuramoyl-L-alanine -> ADP + H+ + Phosphate + UDP-N-acetylmuramoyl-L-alanyl-D-glutamate  (cytosol)
   Genes: k141_31_78

38. UDP-N-acetylmuramoyl-L-alanyl-D-glutamyl-meso-2,6-diaminopimelate synthetase, EC 6.3.2.13
   Meso-2,6-Diaminoheptanedioate + ATP + UDP-N-acetylmuramoyl-L-alanyl-D-glutamate -> ADP + H+ + Phosphate + UDP-N-acetylmuramoyl-L-alanyl-D-gamma-glutamyl-meso-2,6-diaminopimelate  (cytosol)
   Genes: k141_31_80

39. UTP-glucose-1-phosphate uridylyltransferase (irreversible), EC 2.7.7.64, 2.7.7.9
   D-Glucose 1-phosphate + H+ + UTP -> Diphosphate + UDPglucose  (cytosol)
   Genes: k141_53_1

40. Glutamine-fructose-6-phosphate transaminase, EC 2.6.1.16
   D-Fructose 6-phosphate + L-Glutamine -> D-Glucosamine 6-phosphate + L-Glutamate  (cytosol)
   Genes: k141_57_235

41. Phosphoglucosamine mutase, EC 5.4.2.10
   D-Glucosamine 1-phosphate <-> D-Glucosamine 6-phosphate  (cytosol)
   Genes: k141_57_231 or k141_57_65

42. Glutamate racemase, EC 5.1.1.3
   D-Glutamate <-> L-Glutamate  (cytosol)
   Genes: k141_74_102

43. Mannose-1-phosphate guanylyltransferase (GDP), EC 2.7.7.22
   GDP + H+ + D-Mannose 1-phosphate -> GDP-D-mannose + Phosphate  (cytosol)
   Genes: k141_53_1 or k141_58_24

44. Myo-inositol 1-phosphatase, EC 3.1.3.25
   H2O + 1D-myo-Inositol 1-phosphate -> Myo-Inositol + Phosphate  (cytosol)
   Genes: k141_11_34 or k141_57_234

45. Undecaprenyl-diphosphatase
   H2O + Undecaprenyl diphosphate -> H+ + Phosphate + Undecaprenyl phosphate  (cytosol)
   Genes: k141_62_161 or k141_62_56

46. Undecaprenyl-diphosphatase (periplasm)
   H2O + Undecaprenyl diphosphate -> H+ + Phosphate + Undecaprenyl phosphate  (extracellular space)
   Genes: k141_62_56

Genes: k141_48_10, k141_24_9, k141_64_32, k141_57_89, k141_62_101, k141_25_20, k141_2_140, k141_45_59, k141_57_180, k141_34_7, k141_53_1, k141_57_235, k141_74_102, k141_58_24, k141_11_34, k141_57_234, k141_31_79, k141_57_231, k141_57_65, k141_31_80, k141_44_98, k141_62_41, k141_31_78, k141_62_42, k141_68_58, k141_62_161, k141_62_56, k141_58_22